Microbial metabolism in diverse environments - Polaromonas sp. Pch-P (part 2 of 2)
KEGG pathway poo01120
Organism: Polaromonas sp. Pch-P (Prokaryotes > Bacteria > Betaproteobacteria > Polaromonas)
Genes are placed on KEGG's reference pathway by orthology. The organism may not use every step.

## Further reactions
Uroporphyrinogen III <=> Precorrin 2. 2 S-Adenosyl-L-methionine + Uroporphyrinogen III <=> 2 S-Adenosyl-L-homocysteine + Precorrin 2 (R03194, EC 2.1.1.107). Catalysed by uroporphyrin-III C-methyltransferase: cobA (F7R28_16945); uroporphyrin-III C-methyltransferase: F7R28_18520.
Isocitrate <=> Glyoxylate. Isocitrate <=> Succinate + Glyoxylate (R00479, EC 4.1.3.1). Catalysed by isocitrate/methylisocitrate lyase: aceA (F7R28_10865).
3-Phospho-D-glycerate <=> 3-Phosphonooxypyruvate. 3-Phospho-D-glycerate + NAD+ <=> 3-Phosphonooxypyruvate + NADH + H+ (R01513, EC 1.1.1.95). Catalysed by D-3-phosphoglycerate dehydrogenase / 2-oxoglutarate reductase: F7R28_05620, F7R28_12975, serA (F7R28_13610).
D-Ribose 5-phosphate <=> 5-Phospho-alpha-D-ribose 1-diphosphate. ATP + D-Ribose 5-phosphate <=> AMP + 5-Phospho-alpha-D-ribose 1-diphosphate (R01049, EC 2.7.6.1). Catalysed by ribose-phosphate pyrophosphokinase: prs (F7R28_07300).
D-Lysine <=> 6-Amino-2-oxohexanoate. D-Lysine + 2-Oxo acid <=> 6-Amino-2-oxohexanoate + D-Amino acid (R02851, EC 2.6.1.21). Catalysed by D-alanine transaminase: F7R28_04335.
Delta1-Piperideine-2-carboxylate <=> L-Pipecolate. L-Pipecolate + NAD+ <=> Delta1-Piperideine-2-carboxylate + NADH + H+ (R02201, EC 1.5.1.1). Catalysed by 1-piperideine-2-carboxylate/1-pyrroline-2-carboxylate reductase [NAD(P)H]: F7R28_08365.
L-Serine <=> O-Acetyl-L-serine. L-Serine + Acetyl-CoA <=> O-Acetyl-L-serine + CoA (R00586, EC 2.3.1.30). Catalysed by serine O-acetyltransferase: F7R28_05975, F7R28_09990, cysE (F7R28_16995).
Hydrogen sulfide + O-Acetyl-L-serine <=> Acetate + L-Cysteine. O-Acetyl-L-serine + Hydrogen sulfide <=> L-Cysteine + Acetate (R00897, EC 2.5.1.47). Catalysed by cysteine synthase: F7R28_16645.
L-Serine <=> 5,10-Methylenetetrahydromethanopterin. L-Serine + 5,6,7,8-Tetrahydromethanopterin <=> 5,10-Methylenetetrahydromethanopterin + Glycine + H2O (R09099, EC 2.1.2.1). Catalysed by glycine hydroxymethyltransferase: F7R28_10445.
2-Phospho-D-glycerate <=> 3-Phospho-D-glycerate (R01518, EC 5.4.2.11). Catalysed by 2,3-bisphosphoglycerate-dependent phosphoglycerate mutase: gpmA (F7R28_19835); 2,3-bisphosphoglycerate-dependent phosphoglycerate mutase: F7R28_21055.
alpha-D-Glucose 6-phosphate <=> beta-D-Fructose 6-phosphate (R02740, EC 5.3.1.9). Catalysed by glucose-6-phosphate isomerase: F7R28_20525.
Homogentisate <=> 4-Maleylacetoacetate. Homogentisate + Oxygen <=> 4-Maleylacetoacetate (R02519, EC 1.13.11.5). Catalysed by homogentisate 1,2-dioxygenase: F7R28_12785.
4-Maleylacetoacetate <=> 4-Fumarylacetoacetate (R03181, EC 5.2.1.2). Catalysed by maleylacetoacetate isomerase: maiA (F7R28_11045).
2,5-Dihydroxybenzoate <=> Maleylpyruvate. 2,5-Dihydroxybenzoate + Oxygen <=> Maleylpyruvate (R02656, EC 1.13.11.4). Catalysed by gentisate 1,2-dioxygenase: gtdA (F7R28_10975).
3-Fumarylpyruvate <=> Fumarate + Pyruvate. 3-Fumarylpyruvate + H2O <=> Fumarate + Pyruvate (R01085, EC 3.7.1.20). Catalysed by fumarylpyruvate hydrolase: F7R28_09025, F7R28_10970.
3,4-Dihydroxybenzoate <=> 3-Carboxy-cis,cis-muconate. 3,4-Dihydroxybenzoate + Oxygen <=> 3-Carboxy-cis,cis-muconate (R01631, EC 1.13.11.3). Catalysed by protocatechuate 3,4-dioxygenase, alpha subunit: pcaG (F7R28_05250); protocatechuate 3,4-dioxygenase, beta subunit: pcaH (F7R28_05245).
Formate <=> CO2. Formate + NAD+ <=> H+ + CO2 + NADH (R00519, EC 1.17.1.9). Catalysed by formate dehydrogenase major subunit: F7R28_11485, F7R28_19630, F7R28_19670; formate dehydrogenase iron-sulfur subunit: F7R28_19625, F7R28_19675; formate dehydrogenase subunit delta: F7R28_19660; formate dehydrogenase subunit gamma: F7R28_19615, F7R28_19680; formate dehydrogenase beta subunit: F7R28_11495.
4-Hydroxybenzoate <=> 3,4-Dihydroxybenzoate. 4-Hydroxybenzoate + Oxygen + NADPH + H+ <=> 3,4-Dihydroxybenzoate + NADP+ + H2O (R01298, EC 1.14.13.2). Catalysed by p-hydroxybenzoate 3-monooxygenase: pobA (F7R28_12845).
Benzoyl-CoA <=> 2,3-Epoxy-2,3-dihydrobenzoyl-CoA. Benzoyl-CoA + NADPH + H+ + Oxygen <=> 2,3-Epoxy-2,3-dihydrobenzoyl-CoA + NADP+ + H2O (R09555, EC 1.14.13.208). Catalysed by benzoyl-CoA 2,3-epoxidase subunit B: boxB (F7R28_12910).
4-Hydroxybenzoate <=> 4-Hydroxybenzoyl-CoA. 4-Hydroxybenzoyl-CoA + H2O <=> 4-Hydroxybenzoate + CoA (R01301, EC 3.1.2.23). Catalysed by 4-hydroxybenzoyl-CoA thioesterase: F7R28_04990.
Benzoate <=> Benzoyl-CoA. ATP + Benzoate + CoA <=> AMP + Diphosphate + Benzoyl-CoA (R01422, EC 6.2.1.25). Catalysed by benzoate-CoA ligase: F7R28_12890.
3-Hydroxybenzoate <=> 2,5-Dihydroxybenzoate. 3-Hydroxybenzoate + Oxygen + NADH + H+ <=> 2,5-Dihydroxybenzoate + NAD+ + H2O (R02589, EC 1.14.13.24). Catalysed by 3-hydroxybenzoate 6-monooxygenase: F7R28_10985.
S-(Hydroxymethyl)glutathione <=> S-Formylglutathione. S-(Hydroxymethyl)glutathione + NAD+ <=> S-Formylglutathione + NADH + H+ (R06983, EC 1.1.1.284). Catalysed by S-(hydroxymethyl)glutathione dehydrogenase / alcohol dehydrogenase: F7R28_16200.
S-Formylglutathione <=> Formate. S-Formylglutathione + H2O <=> Formate + Glutathione (R00527, EC 3.1.2.12). Catalysed by S-formylglutathione hydrolase: fghA (F7R28_16205).
D-Gluconic acid <=> 6-Phospho-D-gluconate. ATP + D-Gluconic acid <=> ADP + 6-Phospho-D-gluconate (R01737, EC 2.7.1.12). Catalysed by gluconokinase: F7R28_20940.
D-Gluconic acid <=> 2-Keto-D-gluconic acid. D-Gluconic acid + NADP+ <=> 2-Keto-D-gluconic acid + NADPH + H+ (R01739, EC 1.1.1.215). Catalysed by glyoxylate/hydroxypyruvate/2-ketogluconate reductase: F7R28_15905.
L-Aspartate 4-semialdehyde <=> (2S,4S)-4-Hydroxy-2,3,4,5-tetrahydrodipicolinate. L-Aspartate 4-semialdehyde + Pyruvate <=> (2S,4S)-4-Hydroxy-2,3,4,5-tetrahydrodipicolinate + H2O (R10147, EC 4.3.3.7). Catalysed by 4-hydroxy-tetrahydrodipicolinate synthase: dapA (F7R28_11295), F7R28_15260, F7R28_16385.
Pimeloyl-CoA <=> 6-Carboxyhex-2-enoyl-CoA. Pimeloyl-CoA + NAD+ <=> 6-Carboxyhex-2-enoyl-CoA + NADH + H+ (R05311, EC 1.3.1.62). Catalysed by pimeloyl-CoA dehydrogenase large subunit: F7R28_19135; pimeloyl-CoA dehydrogenase small subunit: F7R28_19140.
3-Hydroxypimeloyl-CoA <=> 3-Oxopimeloyl-CoA. 3-Hydroxypimeloyl-CoA + NAD+ <=> 3-Oxopimeloyl-CoA + NADH + H+ (R05305, EC 1.1.1.35). Catalysed by 3-hydroxyacyl-CoA dehydrogenase / enoyl-CoA hydratase / 3-hydroxybutyryl-CoA epimerase: F7R28_12675; 3-hydroxyacyl-CoA dehydrogenase: F7R28_06110, F7R28_13545.
3-Oxopimeloyl-CoA <=> Glutaryl-CoA. 3-Oxopimeloyl-CoA + CoA <=> Glutaryl-CoA + Acetyl-CoA (R05586, EC 2.3.1.16). Catalysed by acetyl-CoA acyltransferase: F7R28_13550, F7R28_06120.
Xanthine <=> Urate. Xanthine + NAD+ + H2O <=> Urate + NADH + H+ (R02103, EC 1.17.1.4). Catalysed by xanthine dehydrogenase YagR molybdenum-binding subunit: F7R28_20680; xanthine dehydrogenase YagS FAD-binding subunit: F7R28_20675; xanthine dehydrogenase small subunit: xdhA (F7R28_08245); xanthine dehydrogenase large subunit: xdhB (F7R28_08240); xanthine dehydrogenase YagT iron-sulfur-binding subunit: paoA (F7R28_20670).
5-Hydroxyisourate <=> 5-Hydroxy-2-oxo-4-ureido-2,5-dihydro-1H-imidazole-5-carboxylate. 5-Hydroxyisourate + H2O <=> 5-Hydroxy-2-oxo-4-ureido-2,5-dihydro-1H-imidazole-5-carboxylate (R06601, EC 3.5.2.17). Catalysed by 5-hydroxyisourate hydrolase: uraH (F7R28_08160).
(S)-Allantoin <=> Allantoate. (S)-Allantoin + H2O <=> Allantoate (R02425, EC 3.5.2.5). Catalysed by allantoinase: puuE (F7R28_08150).
Urea <=> HCO3- + Ammonia. Urea + 2 H2O <=> HCO3- + 2 Ammonia (R13420, EC 3.5.1.5). Catalysed by urease subunit alpha: ureC (F7R28_07615); urease subunit beta: F7R28_07620; urease subunit gamma: F7R28_07630.
Ammonia <=> L-Glutamine. ATP + L-Glutamate + Ammonia <=> ADP + Orthophosphate + L-Glutamine (R00253, EC 6.3.1.2). Catalysed by glutamine synthetase: glnA (F7R28_09625), F7R28_11005.
Acrylic acid <=> Acrylamide. Acrylic acid + Ammonia <=> Acrylamide + H2O (R05551, EC 3.5.1.4). Catalysed by amidase: F7R28_08300.
Sulfite <=> Sulfate. Sulfite + H2O + 2 Ferricytochrome c <=> Sulfate + 2 Ferrocytochrome c + 2 H+ (R00528, EC 1.8.2.1). Catalysed by sulfite dehydrogenase (cytochrome) subunit A: F7R28_09880.
O-Succinyl-L-homoserine + Hydrogen sulfide <=> L-Homocysteine + Succinate (R01288, EC 2.5.1.-). Catalysed by O-succinylhomoserine sulfhydrylase: F7R28_08625.
3-Oxoadipate <=> 3-Oxoadipyl-CoA. Succinyl-CoA + 3-Oxoadipate <=> Succinate + 3-Oxoadipyl-CoA (R02990, EC 2.8.3.6). Catalysed by 3-oxoadipate CoA-transferase, alpha subunit: F7R28_07100; 3-oxoadipate CoA-transferase, beta subunit: F7R28_07105.
Anthraniloyl-CoA <=> 2-Amino-5-oxocyclohex-1-enecarbonyl-CoA. Anthraniloyl-CoA + Oxygen + 2 NADH + 2 H+ <=> 2-Amino-5-oxocyclohex-1-enecarbonyl-CoA + H2O + 2 NAD+ (R03998, EC 1.14.13.40). Catalysed by anthraniloyl-CoA monooxygenase: F7R28_05015.
Anthraniloyl-CoA <=> 2-Amino-5-oxocyclohex-1-enecarbonyl-CoA. Anthraniloyl-CoA + Oxygen + 2 NADPH + 2 H+ <=> 2-Amino-5-oxocyclohex-1-enecarbonyl-CoA + H2O + 2 NADP+ (R03999, EC 1.14.13.40). Catalysed by anthraniloyl-CoA monooxygenase: F7R28_05015.
Thiosulfate <=> Sulfite. Thiosulfate + Cyanide ion <=> Sulfite + Thiocyanate (R01931, EC 2.8.1.1). Catalysed by thiosulfate/3-mercaptopyruvate sulfurtransferase: F7R28_09055.
D-Glucose 1-phosphate <=> UDP-glucose. UTP + D-Glucose 1-phosphate <=> Diphosphate + UDP-glucose (R00289, EC 2.7.7.9). Catalysed by UTP--glucose-1-phosphate uridylyltransferase: galU (F7R28_18910).
O-Phospho-L-serine <=> L-Serine. O-Phospho-L-serine + H2O <=> L-Serine + Orthophosphate (R00582, EC 3.1.3.3). Catalysed by phosphoserine phosphatase: serB (F7R28_11870).
Ethanol <=> Acetaldehyde. Ethanol + NAD+ <=> Acetaldehyde + NADH + H+ (R00754, EC 1.1.1.1). Catalysed by S-(hydroxymethyl)glutathione dehydrogenase / alcohol dehydrogenase: F7R28_16200.
D-Fructose 1-phosphate <=> Glycerone phosphate. D-Fructose 1-phosphate <=> Glycerone phosphate + D-Glyceraldehyde (R02568, EC 4.1.2.13). Catalysed by fructose-bisphosphate aldolase, class II: F7R28_01385.
alpha-D-Glucose <=> beta-D-Glucose (R01602, EC 5.1.3.3). Catalysed by aldose 1-epimerase: F7R28_16060.
beta-D-Glucose <=> D-Glucono-1,5-lactone. beta-D-Glucose + NAD+ <=> D-Glucono-1,5-lactone + NADH + H+ (R01520, EC 1.1.1.47). Catalysed by glucose 1-dehydrogenase: F7R28_17905.
beta-D-Glucose <=> D-Glucono-1,5-lactone. beta-D-Glucose + NADP+ <=> D-Glucono-1,5-lactone + NADPH + H+ (R01521, EC 1.1.1.47). Catalysed by glucose 1-dehydrogenase: F7R28_17905.
beta-D-Glucose <=> beta-D-Glucose 6-phosphate. ATP + beta-D-Glucose <=> ADP + beta-D-Glucose 6-phosphate (R01600, EC 2.7.1.2). Catalysed by glucokinase: F7R28_21015.
alpha-D-Glucose <=> alpha-D-Glucose 6-phosphate. ATP + alpha-D-Glucose <=> ADP + alpha-D-Glucose 6-phosphate (R01786, EC 2.7.1.2). Catalysed by glucokinase: F7R28_21015.
Butanoyl-CoA <=> Crotonoyl-CoA. Butanoyl-CoA + FAD <=> FADH2 + Crotonoyl-CoA (R01175, EC 1.3.8.1). Catalysed by butyryl-CoA dehydrogenase: F7R28_00175.
2-Deoxy-5-keto-D-gluconic acid <=> 2-Deoxy-5-keto-D-gluconic acid 6-phosphate. 2-Deoxy-5-keto-D-gluconic acid + ATP <=> 2-Deoxy-5-keto-D-gluconic acid 6-phosphate + ADP (R05661, EC 2.7.1.92). Catalysed by 5-dehydro-2-deoxygluconokinase: iolC (F7R28_03090).
Pyridoxamine <=> Pyridoxal. Pyridoxamine + H2O + Oxygen <=> Pyridoxal + Ammonia + Hydrogen peroxide (R01710, EC 1.4.3.5). Catalysed by pyridoxamine 5'-phosphate oxidase: pdxH (F7R28_17975).
Pyridoxine <=> Pyridoxal. Pyridoxine + Oxygen <=> Pyridoxal + Hydrogen peroxide (R01711, EC 1.4.3.5). Catalysed by pyridoxamine 5'-phosphate oxidase: pdxH.
L-Homoserine <=> O-Phospho-L-homoserine. ATP + L-Homoserine <=> ADP + O-Phospho-L-homoserine (R01771, EC 2.7.1.39). Catalysed by homoserine kinase type II: F7R28_08985.
O-Phospho-L-homoserine <=> L-Threonine. O-Phospho-L-homoserine + H2O <=> L-Threonine + Orthophosphate (R01466, EC 4.2.3.1). Catalysed by threonine synthase: F7R28_02055, F7R28_11275.
L-Threonine <=> Glycine. L-Threonine <=> Glycine + Acetaldehyde (R00751, EC 4.1.2.48). Catalysed by threonine aldolase: ltaE (F7R28_00895).
L-Homoserine <=> L-Aspartate 4-semialdehyde. L-Homoserine + NAD+ <=> L-Aspartate 4-semialdehyde + NADH + H+ (R01773, EC 1.1.1.3). Catalysed by homoserine dehydrogenase: F7R28_11270.
L-Homoserine <=> L-Aspartate 4-semialdehyde. L-Homoserine + NADP+ <=> L-Aspartate 4-semialdehyde + NADPH + H+ (R01775, EC 1.1.1.3). Catalysed by homoserine dehydrogenase: F7R28_11270.
L-Homoserine <=> O-Succinyl-L-homoserine. Succinyl-CoA + L-Homoserine <=> CoA + O-Succinyl-L-homoserine (R01777, EC 2.3.1.46). Catalysed by homoserine O-acetyltransferase/O-succinyltransferase: F7R28_02500.
2-Dehydro-3-deoxy-L-rhamnonate <=> 2,4-Diketo-3-deoxy-L-fuconate. 2-Dehydro-3-deoxy-L-rhamnonate + NAD+ <=> 2,4-Diketo-3-deoxy-L-fuconate + NADH + H+ (R11339, EC 1.1.1.401). Catalysed by 2-dehydro-3-deoxy-L-rhamnonate dehydrogenase (NAD+): F7R28_06085.
2,4-Diketo-3-deoxy-L-fuconate <=> (S)-Lactate. 2,4-Diketo-3-deoxy-L-fuconate + H2O <=> (S)-Lactate + Pyruvate (R10691, EC 3.7.1.26). Catalysed by 2,4-didehydro-3-deoxy-L-rhamnonate hydrolase: F7R28_06090.
D-Mannonate <=> D-Fructuronate. D-Mannonate + NAD+ <=> D-Fructuronate + NADH + H+ (R02454, EC 1.1.1.57). Catalysed by fructuronate reductase: F7R28_06045.
N-Succinyl-LL-2,6-diaminoheptanedioate <=> LL-2,6-Diaminoheptanedioate. N-Succinyl-LL-2,6-diaminoheptanedioate + H2O <=> Succinate + LL-2,6-Diaminoheptanedioate (R02734, EC 3.5.1.18). Catalysed by succinyl-diaminopimelate desuccinylase: dapE (F7R28_13405).
LL-2,6-Diaminoheptanedioate <=> meso-2,6-Diaminoheptanedioate (R02735, EC 5.1.1.7). Catalysed by diaminopimelate epimerase: dapF (F7R28_06445).
meso-2,6-Diaminoheptanedioate <=> L-Lysine. meso-2,6-Diaminoheptanedioate <=> L-Lysine + CO2 (R00451, EC 4.1.1.20). Catalysed by diaminopimelate decarboxylase: lysA (F7R28_20415).
L-Fuculose 1-phosphate <=> (S)-Lactaldehyde + Glycerone phosphate. L-Fuculose 1-phosphate <=> Glycerone phosphate + (S)-Lactaldehyde (R02262, EC 4.1.2.17). Catalysed by L-fuculose-phosphate aldolase: F7R28_02615.
2-Carboxy-2,5-dihydro-5-oxofuran-2-acetate <=> 3-Carboxy-cis,cis-muconate (R03307, EC 5.5.1.2). Catalysed by 3-carboxy-cis,cis-muconate cycloisomerase: pcaB (F7R28_09830).
2-Carboxy-2,5-dihydro-5-oxofuran-2-acetate <=> 2-Oxo-2,3-dihydrofuran-5-acetate. 2-Carboxy-2,5-dihydro-5-oxofuran-2-acetate <=> 2-Oxo-2,3-dihydrofuran-5-acetate + CO2 (R03470, EC 4.1.1.44). Catalysed by 4-carboxymuconolactone decarboxylase: F7R28_03680, F7R28_09835, F7R28_10085, F7R28_16165.
Geranoyl-CoA <=> 3-(4-Methylpent-3-en-1-yl)pent-2-enedioyl-CoA. ATP + Geranoyl-CoA + HCO3- <=> ADP + Orthophosphate + 3-(4-Methylpent-3-en-1-yl)pent-2-enedioyl-CoA (R03494, EC 6.4.1.5). Catalysed by geranyl-CoA carboxylase alpha subunit: F7R28_06235; geranyl-CoA carboxylase beta subunit: F7R28_06225.
3-Hydroxy-3-(4-methylpent-3-en-1-yl)glutaryl-CoA <=> 7-Methyl-3-oxo-6-octenoyl-CoA. 3-Hydroxy-3-(4-methylpent-3-en-1-yl)glutaryl-CoA <=> 7-Methyl-3-oxo-6-octenoyl-CoA + Acetate (R08090, EC 4.1.3.4). Catalysed by hydroxymethylglutaryl-CoA lyase: F7R28_00080, F7R28_05510, F7R28_14635, F7R28_20830.
7-Methyl-3-oxo-6-octenoyl-CoA <=> 5-Methylhex-4-enoyl-CoA + Acetyl-CoA. 7-Methyl-3-oxo-6-octenoyl-CoA + CoA <=> 5-Methylhex-4-enoyl-CoA + Acetyl-CoA (R08091, EC 2.3.1.16). Catalysed by acetyl-CoA acyltransferase: F7R28_13550, F7R28_06120.
(2E)-5-Methylhexa-2,4-dienoyl-CoA <=> 3-Hydroxy-5-methylhex-4-enoyl-CoA. (2E)-5-Methylhexa-2,4-dienoyl-CoA + H2O <=> 3-Hydroxy-5-methylhex-4-enoyl-CoA (R08093, EC 4.2.1.17). Catalysed by enoyl-CoA hydratase: F7R28_06765; 3-hydroxyacyl-CoA dehydrogenase / enoyl-CoA hydratase / 3-hydroxybutyryl-CoA epimerase: F7R28_12675.
3-Hydroxy-5-methylhex-4-enoyl-CoA <=> 5-Methyl-3-oxo-4-hexenoyl-CoA. 3-Hydroxy-5-methylhex-4-enoyl-CoA + NAD+ <=> 5-Methyl-3-oxo-4-hexenoyl-CoA + NADH + H+ (R08094, EC 1.1.1.35). Catalysed by 3-hydroxyacyl-CoA dehydrogenase / enoyl-CoA hydratase / 3-hydroxybutyryl-CoA epimerase: F7R28_12675.
5-Methyl-3-oxo-4-hexenoyl-CoA <=> 3-Methylcrotonyl-CoA. 5-Methyl-3-oxo-4-hexenoyl-CoA + CoA <=> 3-Methylcrotonyl-CoA + Acetyl-CoA (R08095, EC 2.3.1.16). Catalysed by acetyl-CoA acyltransferase: F7R28_13550, F7R28_06120.
2-Aminoethylphosphonate <=> Phosphonoacetaldehyde. 2-Aminoethylphosphonate + Pyruvate <=> Phosphonoacetaldehyde + L-Alanine (R04152, EC 2.6.1.37). Catalysed by 2-aminoethylphosphonate-pyruvate transaminase: F7R28_01885.
O-Phospho-L-serine <=> 3-Phosphonooxypyruvate. O-Phospho-L-serine + 2-Oxoglutarate <=> 3-Phosphonooxypyruvate + L-Glutamate (R04173, EC 2.6.1.52). Catalysed by phosphoserine aminotransferase: serC (F7R28_09275).
2,3,4,5-Tetrahydrodipicolinate <=> (2S,4S)-4-Hydroxy-2,3,4,5-tetrahydrodipicolinate. 2,3,4,5-Tetrahydrodipicolinate + NAD+ + H2O <=> (2S,4S)-4-Hydroxy-2,3,4,5-tetrahydrodipicolinate + NADH + H+ (R04198, EC 1.17.1.8). Catalysed by 4-hydroxy-tetrahydrodipicolinate reductase: dapB (F7R28_01275).
2,3,4,5-Tetrahydrodipicolinate <=> (2S,4S)-4-Hydroxy-2,3,4,5-tetrahydrodipicolinate. 2,3,4,5-Tetrahydrodipicolinate + NADP+ + H2O <=> (2S,4S)-4-Hydroxy-2,3,4,5-tetrahydrodipicolinate + NADPH + H+ (R04199, EC 1.17.1.8). Catalysed by 4-hydroxy-tetrahydrodipicolinate reductase: dapB.
Protoanemonin <=> cis-Acetylacrylate. Protoanemonin + H2O <=> cis-Acetylacrylate (R05510, EC 3.1.1.45). Catalysed by carboxymethylenebutenolidase: F7R28_09030.
2,3,4,5-Tetrahydrodipicolinate <=> N-Succinyl-2-L-amino-6-oxoheptanedioate. Succinyl-CoA + 2,3,4,5-Tetrahydrodipicolinate + H2O <=> CoA + N-Succinyl-2-L-amino-6-oxoheptanedioate (R04365, EC 2.3.1.117). Catalysed by 2,3,4,5-tetrahydropyridine-2,6-dicarboxylate N-succinyltransferase: dapD (F7R28_13415).
N-Succinyl-LL-2,6-diaminoheptanedioate <=> N-Succinyl-2-L-amino-6-oxoheptanedioate. N-Succinyl-LL-2,6-diaminoheptanedioate + 2-Oxoglutarate <=> N-Succinyl-2-L-amino-6-oxoheptanedioate + L-Glutamate (R04475, EC 2.6.1.17). Catalysed by acetylornithine/N-succinyldiaminopimelate aminotransferase: F7R28_18045; N-succinyldiaminopimelate aminotransferase: F7R28_13420.
cis-4-Carboxymethylenebut-2-en-4-olide <=> 2-Maleylacetate. cis-4-Carboxymethylenebut-2-en-4-olide + H2O <=> 2-Maleylacetate (R03893, EC 3.1.1.45). Catalysed by carboxymethylenebutenolidase: F7R28_09030.
1,2-Dichloroethane <=> 2-Chloroethanol. 1,2-Dichloroethane + H2O <=> 2-Chloroethanol + Hydrochloric acid (R05284, EC 3.8.1.5). Catalysed by haloalkane dehalogenase: tadA (F7R28_14115).
Chloroacetaldehyde <=> Chloroacetic acid. Chloroacetaldehyde + NAD+ + H2O <=> Chloroacetic acid + NADH + H+ (R05286, EC 1.2.1.3). Catalysed by aldehyde dehydrogenase (NAD+): F7R28_14095, F7R28_14905.
Chloroacetic acid <=> Glycolate. Chloroacetic acid + H2O <=> Glycolate + Hydrochloric acid (R05287, EC 3.8.1.2, 3.8.1.3). Catalysed by 2-haloacid dehalogenase: F7R28_01145; haloacetate dehalogenase: F7R28_01005, F7R28_15855.
trans-1,3-Dichloropropene <=> trans-3-Chloro-2-propene-1-ol. trans-1,3-Dichloropropene + H2O <=> trans-3-Chloro-2-propene-1-ol + Hydrochloric acid (R05367, EC 3.8.1.5). Catalysed by haloalkane dehalogenase: tadA.
trans-3-Chloro-2-propene-1-ol <=> trans-3-Chloroallyl aldehyde. trans-3-Chloro-2-propene-1-ol + NAD+ <=> trans-3-Chloroallyl aldehyde + NADH + H+ (R05233, EC 1.1.1.1). Catalysed by S-(hydroxymethyl)glutathione dehydrogenase / alcohol dehydrogenase: F7R28_16200.
trans-3-Chloroallyl aldehyde <=> trans-3-Chloroacrylic acid. trans-3-Chloroallyl aldehyde + H2O <=> trans-3-Chloroacrylic acid + 2 H+ (R05237, EC 1.2.1.3). Catalysed by aldehyde dehydrogenase (NAD+): F7R28_14095, F7R28_14905.
cis-1,3-Dichloropropene <=> cis-3-Chloro-2-propene-1-ol. cis-1,3-Dichloropropene + H2O <=> cis-3-Chloro-2-propene-1-ol + Hydrochloric acid (R05368, EC 3.8.1.5). Catalysed by haloalkane dehalogenase: tadA.
cis-3-Chloro-2-propene-1-ol <=> cis-3-Chloroallyl aldehyde. cis-3-Chloro-2-propene-1-ol + NAD+ <=> cis-3-Chloroallyl aldehyde + NADH + H+ (R05234, EC 1.1.1.1). Catalysed by S-(hydroxymethyl)glutathione dehydrogenase / alcohol dehydrogenase: F7R28_16200.
cis-3-Chloroallyl aldehyde <=> cis-3-Chloroacrylic acid. cis-3-Chloroallyl aldehyde + H2O <=> cis-3-Chloroacrylic acid + 2 H+ (R05238, EC 1.2.1.3). Catalysed by aldehyde dehydrogenase (NAD+): F7R28_14095, F7R28_14905.
4-Hydroxyphthalate <=> 3-Hydroxybenzoate. 4-Hydroxyphthalate <=> 3-Hydroxybenzoate + CO2 (R05375, EC 4.1.1.55). Catalysed by 4,5-dihydroxyphthalate decarboxylase: F7R28_10160.
1,3,4,6-Tetrachloro-1,4-cyclohexadiene <=> 2,4,5-Trichloro-2,5-cyclohexadiene-1-ol. 1,3,4,6-Tetrachloro-1,4-cyclohexadiene + H2O <=> 2,4,5-Trichloro-2,5-cyclohexadiene-1-ol + Hydrochloric acid (R05369, EC 3.8.1.5). Catalysed by haloalkane dehalogenase: tadA.
2,4,5-Trichloro-2,5-cyclohexadiene-1-ol <=> 2,5-Dichloro-2,5-cyclohexadiene-1,4-diol. 2,4,5-Trichloro-2,5-cyclohexadiene-1-ol + H2O <=> 2,5-Dichloro-2,5-cyclohexadiene-1,4-diol + Hydrochloric acid (R05370, EC 3.8.1.5). Catalysed by haloalkane dehalogenase: tadA.
Benzoylacetyl-CoA <=> Benzoyl-CoA. Benzoylacetyl-CoA + CoA <=> Benzoyl-CoA + Acetyl-CoA (R05506, EC 2.3.1.16). Catalysed by acetyl-CoA acyltransferase: F7R28_13550, F7R28_06120.
3-(3-Hydroxyphenyl)propanoic acid <=> 3-(2,3-Dihydroxyphenyl)propanoate. 3-(3-Hydroxyphenyl)propanoic acid + Oxygen + NADH + H+ <=> 3-(2,3-Dihydroxyphenyl)propanoate + H2O + NAD+ (R06786, EC 1.14.13.127). Catalysed by 3-(3-hydroxy-phenyl)propionate hydroxylase: F7R28_07715, F7R28_12765, F7R28_18880.
cis-2-Chloro-4-carboxymethylenebut-2-en-1,4-olide <=> 2-Chloromaleylacetate. cis-2-Chloro-4-carboxymethylenebut-2-en-1,4-olide + H2O <=> 2-Chloromaleylacetate (R05511, EC 3.1.1.45). Catalysed by carboxymethylenebutenolidase: F7R28_09030.
trans-4-Carboxymethylenebut-2-en-4-olide <=> 2-Maleylacetate. trans-4-Carboxymethylenebut-2-en-4-olide + H2O <=> 2-Maleylacetate (R06838, EC 3.1.1.45). Catalysed by carboxymethylenebutenolidase: F7R28_09030.
1-Carboxybiuret <=> Urea-1,3-dicarboxylate. 1-Carboxybiuret + H2O <=> Urea-1,3-dicarboxylate + Ammonia (R12333, EC 3.5.1.131). Catalysed by 1-carboxybiuret hydrolase: F7R28_01110.
Urea-1-carboxylate <=> CO2. Urea-1-carboxylate + H2O <=> 2 CO2 + 2 Ammonia (R00005, EC 3.5.1.54). Catalysed by allophanate hydrolase: atzF (F7R28_01140).
D-Mannonate <=> 2-Dehydro-3-deoxy-D-gluconate. D-Mannonate <=> 2-Dehydro-3-deoxy-D-gluconate + H2O (R05606, EC 4.2.1.8). Catalysed by mannonate dehydratase: F7R28_06015.
2,5-Dichloro-carboxymethylenebut-2-en-4-olide <=> 2,5-Dichloro-4-oxohex-2-enedioate. 2,5-Dichloro-carboxymethylenebut-2-en-4-olide + H2O <=> 2,5-Dichloro-4-oxohex-2-enedioate (R06835, EC 3.1.1.45). Catalysed by carboxymethylenebutenolidase: F7R28_09030.
4-Hydroxyphenacyl alcohol <=> 4-Hydroxybenzoate. 4-Hydroxyphenacyl alcohol + Oxygen <=> 4-Hydroxybenzoate + Formate (R01305, EC 1.13.11.41). Catalysed by 2,4'-dihydroxyacetophenone dioxygenase: F7R28_17055.
1-Hydroxymethylnaphthalene <=> 1-Naphthaldehyde. 1-Hydroxymethylnaphthalene + NAD+ <=> 1-Naphthaldehyde + NADH + H+ (R06917, EC 1.1.1.1). Catalysed by S-(hydroxymethyl)glutathione dehydrogenase / alcohol dehydrogenase: F7R28_16200.
(2-Naphthyl)methanol <=> 2-Naphthaldehyde. (2-Naphthyl)methanol + NAD+ <=> 2-Naphthaldehyde + NADH + H+ (R06927, EC 1.1.1.1). Catalysed by S-(hydroxymethyl)glutathione dehydrogenase / alcohol dehydrogenase: F7R28_16200.
2-Phenylacetamide <=> Phenylacetic acid. 2-Phenylacetamide + H2O <=> Phenylacetic acid + Ammonia (R02540, EC 3.5.1.4). Catalysed by amidase: F7R28_08300.
beta-1,2,3,4,5,6-Hexachlorocyclohexane <=> beta-2,3,4,5,6-Pentachlorocyclohexanol. beta-1,2,3,4,5,6-Hexachlorocyclohexane + H2O <=> beta-2,3,4,5,6-Pentachlorocyclohexanol + Hydrochloric acid (R07669, EC 3.8.1.5). Catalysed by haloalkane dehalogenase: tadA.
beta-2,3,4,5,6-Pentachlorocyclohexanol <=> beta-2,3,5,6-Tetrachloro-1,4-cyclohexanediol. beta-2,3,4,5,6-Pentachlorocyclohexanol + H2O <=> beta-2,3,5,6-Tetrachloro-1,4-cyclohexanediol + Hydrochloric acid (R07670, EC 3.8.1.5). Catalysed by haloalkane dehalogenase: tadA.
Benzamide <=> Benzoate. Benzamide + H2O <=> Benzoate + Ammonia (R05590, EC 3.5.1.4). Catalysed by amidase: F7R28_08300.
Trinitrotoluene <=> 4-Hydroxylamino-2,6-dinitrotoluene. Trinitrotoluene + 2 NADPH + 2 H+ <=> 4-Hydroxylamino-2,6-dinitrotoluene + 2 NADP+ + H2O (R08014, EC 1.-.-.-). Catalysed by N-ethylmaleimide reductase: F7R28_02835.
Trinitrotoluene <=> 4-Hydroxylamino-2,6-dinitrotoluene. Trinitrotoluene + 2 NADH + 2 H+ <=> 4-Hydroxylamino-2,6-dinitrotoluene + 2 NAD+ + H2O (R08017, EC 1.-.-.-). Catalysed by N-ethylmaleimide reductase: F7R28_02835.
Trinitrotoluene <=> 2-Hydroxylamino-4,6-dinitrotoluene. Trinitrotoluene + 2 NADH + 2 H+ <=> 2-Hydroxylamino-4,6-dinitrotoluene + 2 NAD+ + H2O (R08042, EC 1.-.-.-). Catalysed by N-ethylmaleimide reductase: F7R28_02835.
Links (R)-(+)-Citronellal and Citronellate. (R)-(+)-Citronellal + NAD+ + H2O <=> Citronellate + NADH + H+ (R08087, EC 1.2.1.-). Catalysed by citronellol/citronellal dehydrogenase: F7R28_06220.
Citronellyl-CoA <=> Geranoyl-CoA. Citronellyl-CoA + Acceptor <=> Geranoyl-CoA + Reduced acceptor (R08089, EC 1.3.99.-). Catalysed by citronellyl-CoA dehydrogenase: F7R28_06230.
Links (S)-(-)-Citronellal and Citronellate. (S)-(-)-Citronellal + NAD+ + H2O <=> Citronellate + NADH + H+ (R08096, EC 1.2.1.-). Catalysed by citronellol/citronellal dehydrogenase: F7R28_06220.
5-Fluoromuconolactone <=> 2-Maleylacetate. 5-Fluoromuconolactone + H2O <=> 2-Maleylacetate + Hydrofluoric acid (R08120, EC 3.1.1.45). Catalysed by carboxymethylenebutenolidase: F7R28_09030.
4-Fluoromuconolactone <=> 2-Maleylacetate. 4-Fluoromuconolactone + H2O <=> 2-Maleylacetate + Hydrofluoric acid (R08121, EC 3.1.1.45). Catalysed by carboxymethylenebutenolidase: F7R28_09030.
L-Fucose <=> L-Fucono-1,5-lactone. L-Fucose + NAD+ <=> L-Fucono-1,5-lactone + NADH + H+ (R08926, EC 1.1.1.122). Catalysed by D-threo-aldose 1-dehydrogenase: F7R28_15245.
L-Fucono-1,5-lactone <=> L-Fuconate. L-Fucono-1,5-lactone + H2O <=> L-Fuconate (R10689, EC 3.1.1.120). Catalysed by L-fucono-1,5-lactonase: F7R28_15240.
2-Dehydro-3-deoxy-L-fuconate <=> 2,4-Diketo-3-deoxy-L-fuconate. 2-Dehydro-3-deoxy-L-fuconate + NAD+ <=> 2,4-Diketo-3-deoxy-L-fuconate + NADH + H+ (R10690, EC 1.1.1.434). Catalysed by 2-dehydro-3-deoxy-L-fuconate 4-dehydrogenase: F7R28_06080.
2,3,5-Trichlorodienelactone <=> 2,3,5-Trichloromaleylacetate. 2,3,5-Trichlorodienelactone + H2O <=> 2,3,5-Trichloromaleylacetate (R09136, EC 3.1.1.45). Catalysed by carboxymethylenebutenolidase: F7R28_09030.
3-Chloro-2-methyldienelactone <=> 3-Chloro-2-methylmaleylacetate. 3-Chloro-2-methyldienelactone + H2O <=> 3-Chloro-2-methylmaleylacetate (R09220, EC 3.1.1.45). Catalysed by carboxymethylenebutenolidase: F7R28_09030.
2-Chloro-5-methyl-cis-dienelactone <=> 2-Chloro-5-methylmaleylacetate. 2-Chloro-5-methyl-cis-dienelactone + H2O <=> 2-Chloro-5-methylmaleylacetate (R09222, EC 3.1.1.45). Catalysed by carboxymethylenebutenolidase: F7R28_09030.
Links beta-Citronellol and (R)-(+)-Citronellal. beta-Citronellol + NAD+ <=> (R)-(+)-Citronellal + NADH + H+ (R10125, EC 1.1.1.-). Catalysed by citronellol/citronellal dehydrogenase: F7R28_06220.
Links (-)-Citronellol and (S)-(-)-Citronellal. (-)-Citronellol + NAD+ <=> (S)-(-)-Citronellal + NADH + H+ (R10126, EC 1.1.1.-). Catalysed by citronellol/citronellal dehydrogenase: F7R28_06220.
Methanesulfonic acid <=> Sulfite. Methanesulfonic acid + Reduced FMN + Oxygen <=> FMN + Sulfite + H2O + Formaldehyde (R10206, EC 1.14.14.34, 1.14.14.5). Catalysed by FMN reductase: ssuE (F7R28_14680); alkanesulfonate monooxygenase: ssuD (F7R28_14665).
3,24-Dioxocholest-4-en-26-oyl-CoA <=> 3-Oxochol-4-en-24-oyl-CoA. 3,24-Dioxocholest-4-en-26-oyl-CoA + CoA <=> 3-Oxochol-4-en-24-oyl-CoA + Propanoyl-CoA (R13467, EC 2.3.1.16). Catalysed by acetyl-CoA acyltransferase: F7R28_13550, F7R28_06120.
3,22-Dioxochol-4-en-24-oyl-CoA <=> 3-Oxopregnene-20-carboxyl-CoA. 3,22-Dioxochol-4-en-24-oyl-CoA + CoA <=> 3-Oxopregnene-20-carboxyl-CoA + Acetyl-CoA (R13471, EC 2.3.1.16). Catalysed by acetyl-CoA acyltransferase: F7R28_13550, F7R28_06120.
(2E)-3-[(3aS,4S,5R,7aS)-5-Hydroxy-7a-methyl-1-oxooctahydro-1H-inden-4-yl]prop-2-enoyl-CoA <=> 3-[(3aS,4S,5R,7aS)-5-Hydroxy-7a-methyl-1-oxooctahydro-1H-inden-4-yl]-3-hydroxypropanoyl-CoA. (2E)-3-[(3aS,4S,5R,7aS)-5-Hydroxy-7a-methyl-1-oxooctahydro-1H-inden-4-yl]prop-2-enoyl-CoA + H2O <=> 3-[(3aS,4S,5R,7aS)-5-Hydroxy-7a-methyl-1-oxooctahydro-1H-inden-4-yl]-3-hydroxypropanoyl-CoA (R13477, EC 4.2.1.-). Catalysed by enoyl-CoA hydratase: F7R28_07145.
3-[(3aS,4S,5R,7aS)-5-Hydroxy-7a-methyl-1-oxooctahydro-1H-inden-4-yl]-3-oxopropanoyl-CoA <=> (3aS,4S,5R,7aS)-5-Hydroxy-7a-methyl-1-oxooctahydro-1H-indene-4-carboxyl-CoA + Acetyl-CoA. 3-[(3aS,4S,5R,7aS)-5-Hydroxy-7a-methyl-1-oxooctahydro-1H-inden-4-yl]-3-oxopropanoyl-CoA + CoA <=> (3aS,4S,5R,7aS)-5-Hydroxy-7a-methyl-1-oxooctahydro-1H-indene-4-carboxyl-CoA + Acetyl-CoA (R13479, EC 2.3.1.16). Catalysed by acetyl-CoA acyltransferase: F7R28_13550, F7R28_06120.
9-Carboxy-6-methyl-3,7-dioxononanoyl-CoA <=> 7-Carboxy-4-methyl-5-oxoheptanoyl-CoA. 9-Carboxy-6-methyl-3,7-dioxononanoyl-CoA + CoA <=> 7-Carboxy-4-methyl-5-oxoheptanoyl-CoA + Acetyl-CoA (R13483, EC 2.3.1.16). Catalysed by acetyl-CoA acyltransferase: F7R28_13550, F7R28_06120.

## Other genes on the map
F7R28_12830: CoA transferase [K01796; EC 5.1.99.4]
F7R28_15250: ribose ABC transporter [K02431; EC 5.1.3.29]
F7R28_11000: 2Fe-2S iron-sulfur cluster binding domain-containing protein [K04755]
fdx (F7R28_11230): ISC system 2Fe-2S type ferredoxin [K04755]

## Modules complete in this genome
Pentose phosphate pathway, non-oxidative phase, fructose-6P => ribose-5P (M00007)
Assimilatory nitrate reduction, nitrate => ammonia (M00531)
Sulfur oxidation, SOX system, thiosulfate => sulfate (M00595)
CAM (Crassulacean acid metabolism), dark (M00168)
Phthalate degradation, phthalate => protocatechuate (M00623)
Sulfide oxidation, sulfide => sulfur (M00985)

## Related pathways
Glycolysis / Gluconeogenesis; Citrate cycle (TCA cycle); Pentose phosphate pathway; Fructose and mannose metabolism; Ascorbate and aldarate metabolism; Purine metabolism; Glycine, serine and threonine metabolism; Lysine biosynthesis; Lysine degradation; Tyrosine metabolism; Phenylalanine metabolism; Chlorocyclohexane and chlorobenzene degradation; Benzoate degradation; Fluorobenzoate degradation; Phosphonate and phosphinate metabolism; Inositol phosphate metabolism; Pyruvate metabolism; Dioxin degradation; Xylene degradation; Toluene degradation; Polycyclic aromatic hydrocarbon degradation; Chloroalkane and chloroalkene degradation; Naphthalene degradation; Aminobenzoate degradation; Glyoxylate and dicarboxylate metabolism; Nitrotoluene degradation; Styrene degradation; Methane metabolism; Carbon fixation by Calvin cycle; Other carbon fixation pathways; Vitamin B6 metabolism; Nicotinate and nicotinamide metabolism; Atrazine degradation; Pinene, camphor and geraniol degradation; Nitrogen metabolism; Sulfur metabolism; Caprolactam degradation
